One subsystem of EMBL GEMs Roseburia intestinalis L1 82, a genome-scale metabolic model of Roseburia intestinalis L1 82: 7 reactions and 5 genes.
The model file names no subsystems; reactions are grouped by the subsystem or pathway that their identifiers have in BiGG, VMH, KEGG or MetaCyc, so a group may be only a fragment of its pathway.

reaction | equation | compartment | EC | gene rule | PMID
Dihydroxy acid dehydratase  2 3 dihydroxy 3 methylpentanoate | (R)-2,3-Dihydroxy-3-methylpentanoate -> H2O + R 2 Oxo 3 methylpentanoate | cytosol | - | WP_015559689.1 | -
Isoleucine dehydrogenase | H2O + L-Isoleucine + NAD+ <-> H+ + NADH + Ammonium + R 2 Oxo 3 methylpentanoate | cytosol | 1.4.1.20, 1.4.1.9 | - | -
Imidazole glycerol 3 phosphate synthase | L-Glutamine + 5-[(5-phospho-1-deoxyribulos-1-ylamino)methylideneamino]-1-(5-phosphoribosyl)imidazole-4-carboxamide -> 5-Amino-1-(5-Phospho-D-ribosyl)imidazole-4-carboxamide + D-erythro-1-(Imidazol-4-yl)glycerol 3-phosphate + L-Glutamate + 2 H+ | cytosol | 2.4.2.-, 4.1.3.-, 4.3.2. | WP_006857357.1 | -
Histidinol phosphate transaminase | L-Glutamate + 3-(Imidazol-4-yl)-2-oxopropyl phosphate -> 2-Oxoglutarate + H+ + L-Histidinol phosphate | cytosol | 2.6.1.9 | WP_006855759.1 | -
Phosphoribosyl AMP cyclohydrolase | H+ + H2O + 1-(5-Phosphoribosyl)-AMP -> 1-(5-Phosphoribosyl)-5-[(5-phosphoribosylamino)methylideneamino]imidazole-4-carboxamide | cytosol | 3.5.4.19 | WP_006856075.1 | -
O succinylhomoserine lyase  methanethiol | O-Succinyl-L-homoserine + Methanethiol -> H+ + L-Methionine + Succinate | cytosol | 4.2.99.9 | - | -
Tryptophanase  L cysteine | L-Cysteine + H2O -> H+ + Hydrogen sulfide + Ammonium + Pyruvate | cytosol | 4.4.1.1, 4.4.1.28, 4.4.1.8 | WP_006857946.1 | -

Subsystem: Amino acids and related molecules